cochliobolus_maize_leaf_community (niazchebuet/mazie_CH): Phenylpropanoid biosynthesis (part 5 of 19)
Organism: an organism or community that the file does not name
126 reactions and 109 genes.
The model file names no subsystems; reactions are grouped by the subsystem or pathway that their identifiers have in BiGG, VMH, KEGG or MetaCyc, so a group may be only a fragment of its pathway.

47. Donor hydrogen-peroxide oxidoreductase
   Coniferyl Alcohol => Guaiacyl Lignin  (compartment p)
   Genes: GRMZM2G085967 or GRMZM2G471357 or GRMZM2G085967 or GRMZM2G025441 or GRMZM2G085967 or GRMZM2G442008 or GRMZM2G085967 or GRMZM2G010640 or GRMZM2G085967 or GRMZM2G063435 or GRMZM2G085967 or GRMZM2G089982 or GRMZM2G085967 or GRMZM2G095404 or GRMZM2G085967 or GRMZM2G103342 or GRMZM2G085967 or GRMZM2G136042 or GRMZM2G085967 or GRMZM2G115209 or GRMZM2G085967 or AC205413.4_FG001 or GRMZM2G085967 or AC230013.2_FG002 or GRMZM2G085967 or GRMZM2G023840 or GRMZM2G085967 or GRMZM2G116846 or GRMZM2G085967 or GRMZM2G061230 or GRMZM2G085967 or GRMZM2G103169 or GRMZM2G085967 or GRMZM2G410175 or GRMZM2G085967 or GRMZM2G341934 or GRMZM2G085967 or GRMZM2G150134 or GRMZM2G085967 or GRMZM2G439422 or GRMZM2G085967 or GRMZM2G047456 or GRMZM2G085967 or GRMZM2G116823 or GRMZM2G085967 or GRMZM2G033985 or GRMZM2G085967 or GRMZM2G176085 or GRMZM2G085967 or GRMZM2G177792 or GRMZM2G085967 or GRMZM2G313184 or GRMZM2G085967 or AC197758.3_FG004 or GRMZM2G085967 or AC211164.5_FG004 or GRMZM2G085967 or GRMZM2G085198 or GRMZM2G085967 or GRMZM2G130904 or GRMZM2G085967 or GRMZM2G160327 or GRMZM2G085967 or GRMZM2G448051 or GRMZM2G085967 or GRMZM2G104109 or GRMZM2G471357 or GRMZM2G025441 or GRMZM2G471357 or GRMZM2G442008 or GRMZM2G471357 or GRMZM2G010640 or GRMZM2G471357 or GRMZM2G063435 or GRMZM2G471357 or GRMZM2G089982 or GRMZM2G471357 or GRMZM2G095404 or GRMZM2G471357 or GRMZM2G103342 or GRMZM2G471357 or GRMZM2G136042 or GRMZM2G471357 or GRMZM2G115209 or GRMZM2G471357 or AC205413.4_FG001 or GRMZM2G471357 or AC230013.2_FG002 or GRMZM2G471357 or GRMZM2G023840 or GRMZM2G471357 or GRMZM2G116846 or GRMZM2G471357 or GRMZM2G061230 or GRMZM2G471357 or GRMZM2G103169 or GRMZM2G471357 or GRMZM2G410175 or GRMZM2G471357 or GRMZM2G341934 or GRMZM2G471357 or GRMZM2G150134 or GRMZM2G471357 or GRMZM2G439422 or GRMZM2G471357 or GRMZM2G047456 or GRMZM2G471357 or GRMZM2G116823 or GRMZM2G471357 or GRMZM2G033985 or GRMZM2G471357 or GRMZM2G176085 or GRMZM2G471357 or GRMZM2G177792 or GRMZM2G471357 or GRMZM2G313184 or GRMZM2G471357 or AC197758.3_FG004 or GRMZM2G471357 or AC211164.5_FG004 or GRMZM2G471357 or GRMZM2G085198 or GRMZM2G471357 or GRMZM2G130904 or GRMZM2G471357 or GRMZM2G160327 or GRMZM2G471357 or GRMZM2G448051 or GRMZM2G471357 or GRMZM2G104109 or GRMZM2G025441 or GRMZM2G442008 or GRMZM2G025441 or GRMZM2G010640 or GRMZM2G025441 or GRMZM2G063435 or GRMZM2G025441 or GRMZM2G089982 or GRMZM2G025441 or GRMZM2G095404 or GRMZM2G025441 or GRMZM2G103342 or GRMZM2G025441 or GRMZM2G136042 or GRMZM2G025441 or GRMZM2G115209 or GRMZM2G025441 or AC205413.4_FG001 or GRMZM2G025441 or AC230013.2_FG002 or GRMZM2G025441 or GRMZM2G023840 or GRMZM2G025441 or GRMZM2G116846 or GRMZM2G025441 or GRMZM2G061230 or GRMZM2G025441 or GRMZM2G103169 or GRMZM2G025441 or GRMZM2G410175 or GRMZM2G025441 or GRMZM2G341934 or GRMZM2G025441 or GRMZM2G150134 or GRMZM2G025441 or GRMZM2G439422 or GRMZM2G025441 or GRMZM2G047456 or GRMZM2G025441 or GRMZM2G116823 or GRMZM2G025441 or GRMZM2G033985 or GRMZM2G025441 or GRMZM2G176085 or GRMZM2G025441 or GRMZM2G177792 or GRMZM2G025441 or GRMZM2G313184 or GRMZM2G025441 or AC197758.3_FG004 or GRMZM2G025441 or AC211164.5_FG004 or GRMZM2G025441 or GRMZM2G085198 or GRMZM2G025441 or GRMZM2G130904 or GRMZM2G025441 or GRMZM2G160327 or GRMZM2G025441 or GRMZM2G448051 or GRMZM2G025441 or GRMZM2G104109 or GRMZM2G442008 or GRMZM2G010640 or GRMZM2G442008 or GRMZM2G063435 or GRMZM2G442008 or GRMZM2G089982 or GRMZM2G442008 or GRMZM2G095404 or GRMZM2G442008 or GRMZM2G103342 or GRMZM2G442008 or GRMZM2G136042 or GRMZM2G442008 or GRMZM2G115209 or GRMZM2G442008 or AC205413.4_FG001 or GRMZM2G442008 or AC230013.2_FG002 or GRMZM2G442008 or GRMZM2G023840 or GRMZM2G442008 or GRMZM2G116846 or GRMZM2G442008 or GRMZM2G061230 or GRMZM2G442008 or GRMZM2G103169 or GRMZM2G442008 or GRMZM2G410175 or GRMZM2G442008 or GRMZM2G341934 or GRMZM2G442008 or GRMZM2G150134 or GRMZM2G442008 or GRMZM2G439422 or GRMZM2G442008 or GRMZM2G047456 or GRMZM2G442008 or GRMZM2G116823 or GRMZM2G442008 or GRMZM2G033985 or GRMZM2G442008 or GRMZM2G176085 or GRMZM2G442008 or GRMZM2G177792 or GRMZM2G442008 or GRMZM2G313184 or GRMZM2G442008 or AC197758.3_FG004 or GRMZM2G442008 or AC211164.5_FG004 or GRMZM2G442008 or GRMZM2G085198 or GRMZM2G442008 or GRMZM2G130904 or GRMZM2G442008 or GRMZM2G160327 or GRMZM2G442008 or GRMZM2G448051 or GRMZM2G442008 or GRMZM2G104109 or GRMZM2G010640 or GRMZM2G063435 or GRMZM2G010640 or GRMZM2G089982 or GRMZM2G010640 or GRMZM2G095404 or GRMZM2G010640 or GRMZM2G103342 or GRMZM2G010640 or GRMZM2G136042 or GRMZM2G010640 or GRMZM2G115209 or GRMZM2G010640 or AC205413.4_FG001 or GRMZM2G010640 or AC230013.2_FG002 or GRMZM2G010640 or GRMZM2G023840 or GRMZM2G010640 or GRMZM2G116846 or GRMZM2G010640 or GRMZM2G061230 or GRMZM2G010640 or GRMZM2G103169 or GRMZM2G010640 or GRMZM2G410175 or GRMZM2G010640 or GRMZM2G341934 or GRMZM2G010640 or GRMZM2G150134 or GRMZM2G010640 or GRMZM2G439422 or GRMZM2G010640 or GRMZM2G047456 or GRMZM2G010640 or GRMZM2G116823 or GRMZM2G010640 or GRMZM2G033985 or GRMZM2G010640 or GRMZM2G176085 or GRMZM2G010640 or GRMZM2G177792 or GRMZM2G010640 or GRMZM2G313184 or GRMZM2G010640 or AC197758.3_FG004 or GRMZM2G010640 or AC211164.5_FG004 or GRMZM2G010640 or GRMZM2G085198 or GRMZM2G010640 or GRMZM2G130904 or GRMZM2G010640 or GRMZM2G160327 or GRMZM2G010640 or GRMZM2G448051 or GRMZM2G010640 or GRMZM2G104109 or GRMZM2G063435 or GRMZM2G089982 or GRMZM2G063435 or GRMZM2G095404 or GRMZM2G063435 or GRMZM2G103342 or GRMZM2G063435 or GRMZM2G136042 or GRMZM2G063435 or GRMZM2G115209 or GRMZM2G063435 or AC205413.4_FG001 or GRMZM2G063435 or AC230013.2_FG002 or GRMZM2G063435 or GRMZM2G023840 or GRMZM2G063435 or GRMZM2G116846 or GRMZM2G063435 or GRMZM2G061230 or GRMZM2G063435 or GRMZM2G103169 or GRMZM2G063435 or GRMZM2G410175 or GRMZM2G063435 or GRMZM2G341934 or GRMZM2G063435 or GRMZM2G150134 or GRMZM2G063435 or GRMZM2G439422 or GRMZM2G063435 or GRMZM2G047456 or GRMZM2G063435 or GRMZM2G116823 or GRMZM2G063435 or GRMZM2G033985 or GRMZM2G063435 or GRMZM2G176085 or GRMZM2G063435 or GRMZM2G177792 or GRMZM2G063435 or GRMZM2G313184 or GRMZM2G063435 or AC197758.3_FG004 or GRMZM2G063435 or AC211164.5_FG004 or GRMZM2G063435 or GRMZM2G085198 or GRMZM2G063435 or GRMZM2G130904 or GRMZM2G063435 or GRMZM2G160327 or GRMZM2G063435 or GRMZM2G448051 or GRMZM2G063435 or GRMZM2G104109 or GRMZM2G089982 or GRMZM2G095404 or GRMZM2G089982 or GRMZM2G103342 or GRMZM2G089982 or GRMZM2G136042 or GRMZM2G089982 or GRMZM2G115209 or GRMZM2G089982 or AC205413.4_FG001 or GRMZM2G089982 or AC230013.2_FG002 or GRMZM2G089982 or GRMZM2G023840 or GRMZM2G089982 or GRMZM2G116846 or GRMZM2G089982 or GRMZM2G061230 or GRMZM2G089982 or GRMZM2G103169 or GRMZM2G089982 or GRMZM2G410175 or GRMZM2G089982 or GRMZM2G341934 or GRMZM2G089982 or GRMZM2G150134 or GRMZM2G089982 or GRMZM2G439422 or GRMZM2G089982 or GRMZM2G047456 or GRMZM2G089982 or GRMZM2G116823 or GRMZM2G089982 or GRMZM2G033985 or GRMZM2G089982 or GRMZM2G176085 or GRMZM2G089982 or GRMZM2G177792 or GRMZM2G089982 or GRMZM2G313184 or GRMZM2G089982 or AC197758.3_FG004 or GRMZM2G089982 or AC211164.5_FG004 or GRMZM2G089982 or GRMZM2G085198 or GRMZM2G089982 or GRMZM2G130904 or GRMZM2G089982 or GRMZM2G160327 or GRMZM2G089982 or GRMZM2G448051 or GRMZM2G089982 or GRMZM2G104109 or GRMZM2G095404 or GRMZM2G103342 or GRMZM2G095404 or GRMZM2G136042 or GRMZM2G095404 or GRMZM2G115209 or GRMZM2G095404 or AC205413.4_FG001 or GRMZM2G095404 or AC230013.2_FG002 or GRMZM2G095404 or GRMZM2G023840 or GRMZM2G095404 or GRMZM2G116846 or GRMZM2G095404 or GRMZM2G061230 or GRMZM2G095404 or GRMZM2G103169 or GRMZM2G095404 or GRMZM2G410175 or GRMZM2G095404 or GRMZM2G341934 or GRMZM2G095404 or GRMZM2G150134 or GRMZM2G095404 or GRMZM2G439422 or GRMZM2G095404 or GRMZM2G047456 or GRMZM2G095404 or GRMZM2G116823 or GRMZM2G095404 or GRMZM2G033985 or GRMZM2G095404 or GRMZM2G176085 or GRMZM2G095404 or GRMZM2G177792 or GRMZM2G095404 or GRMZM2G313184 or GRMZM2G095404 or AC197758.3_FG004 or GRMZM2G095404 or AC211164.5_FG004 or GRMZM2G095404 or GRMZM2G085198 or GRMZM2G095404 or GRMZM2G130904 or GRMZM2G095404 or GRMZM2G160327 or GRMZM2G095404 or GRMZM2G448051 or GRMZM2G095404 or GRMZM2G104109 or GRMZM2G103342 or GRMZM2G136042 or GRMZM2G103342 or GRMZM2G115209 or GRMZM2G103342 or AC205413.4_FG001 or GRMZM2G103342 or AC230013.2_FG002 or GRMZM2G103342 or GRMZM2G023840 or GRMZM2G103342 or GRMZM2G116846 or GRMZM2G103342 or GRMZM2G061230 or GRMZM2G103342 or GRMZM2G103169 or GRMZM2G103342 or GRMZM2G410175 or GRMZM2G103342 or GRMZM2G341934 or GRMZM2G103342 or GRMZM2G150134 or GRMZM2G103342 or GRMZM2G439422 or GRMZM2G103342 or GRMZM2G047456 or GRMZM2G103342 or GRMZM2G116823 or GRMZM2G103342 or GRMZM2G033985 or GRMZM2G103342 or GRMZM2G176085 or GRMZM2G103342 or GRMZM2G177792 or GRMZM2G103342 or GRMZM2G313184 or GRMZM2G103342 or AC197758.3_FG004 or GRMZM2G103342 or AC211164.5_FG004 or GRMZM2G103342 or GRMZM2G085198 or GRMZM2G103342 or GRMZM2G130904 or GRMZM2G103342 or GRMZM2G160327 or GRMZM2G103342 or GRMZM2G448051 or GRMZM2G103342 or GRMZM2G104109 or GRMZM2G136042 or GRMZM2G115209 or GRMZM2G136042 or AC205413.4_FG001 or GRMZM2G136042 or AC230013.2_FG002 or GRMZM2G136042 or GRMZM2G023840 or GRMZM2G136042 or GRMZM2G116846 or GRMZM2G136042 or GRMZM2G061230 or GRMZM2G136042 or GRMZM2G103169 or GRMZM2G136042 or GRMZM2G410175 or GRMZM2G136042 or GRMZM2G341934 or GRMZM2G136042 or GRMZM2G150134 or GRMZM2G136042 or GRMZM2G439422 or GRMZM2G136042 or GRMZM2G047456 or GRMZM2G136042 or GRMZM2G116823 or GRMZM2G136042 or GRMZM2G033985 or GRMZM2G136042 or GRMZM2G176085 or GRMZM2G136042 or GRMZM2G177792 or GRMZM2G136042 or GRMZM2G313184 or GRMZM2G136042 or AC197758.3_FG004 or GRMZM2G136042 or AC211164.5_FG004 or GRMZM2G136042 or GRMZM2G085198 or GRMZM2G136042 or GRMZM2G130904 or GRMZM2G136042 or GRMZM2G160327 or GRMZM2G136042 or GRMZM2G448051 or GRMZM2G136042 or GRMZM2G104109 or GRMZM2G115209 or AC205413.4_FG001 or GRMZM2G115209 or AC230013.2_FG002 or GRMZM2G115209 or GRMZM2G023840 or GRMZM2G115209 or GRMZM2G116846 or GRMZM2G115209 or GRMZM2G061230 or GRMZM2G115209 or GRMZM2G103169 or GRMZM2G115209 or GRMZM2G410175 or GRMZM2G115209 or GRMZM2G341934 or GRMZM2G115209 or GRMZM2G150134 or GRMZM2G115209 or GRMZM2G439422 or GRMZM2G115209 or GRMZM2G047456 or GRMZM2G115209 or GRMZM2G116823 or GRMZM2G115209 or GRMZM2G033985 or GRMZM2G115209 or GRMZM2G176085 or GRMZM2G115209 or GRMZM2G177792 or GRMZM2G115209 or GRMZM2G313184 or GRMZM2G115209 or AC197758.3_FG004 or GRMZM2G115209 or AC211164.5_FG004 or GRMZM2G115209 or GRMZM2G085198 or GRMZM2G115209 or GRMZM2G130904 or GRMZM2G115209 or GRMZM2G160327 or GRMZM2G115209 or GRMZM2G448051 or GRMZM2G115209 or GRMZM2G104109 or AC205413.4_FG001 or AC230013.2_FG002 or AC205413.4_FG001 or GRMZM2G023840 or AC205413.4_FG001 or GRMZM2G116846 or AC205413.4_FG001 or GRMZM2G061230 or AC205413.4_FG001 or GRMZM2G103169 or AC205413.4_FG001 or GRMZM2G410175 or AC205413.4_FG001 or GRMZM2G341934 or AC205413.4_FG001 or GRMZM2G150134 or AC205413.4_FG001 or GRMZM2G439422 or AC205413.4_FG001 or GRMZM2G047456 or AC205413.4_FG001 or GRMZM2G116823 or AC205413.4_FG001 or GRMZM2G033985 or AC205413.4_FG001 or GRMZM2G176085 or AC205413.4_FG001 or GRMZM2G177792 or AC205413.4_FG001 or GRMZM2G313184 or AC205413.4_FG001 or AC197758.3_FG004 or AC205413.4_FG001 or AC211164.5_FG004 or AC205413.4_FG001 or GRMZM2G085198 or AC205413.4_FG001 or GRMZM2G130904 or AC205413.4_FG001 or GRMZM2G160327 or AC205413.4_FG001 or GRMZM2G448051 or AC205413.4_FG001 or GRMZM2G104109 or AC230013.2_FG002 or GRMZM2G023840 or AC230013.2_FG002 or GRMZM2G116846 or AC230013.2_FG002 or GRMZM2G061230 or AC230013.2_FG002 or GRMZM2G103169 or AC230013.2_FG002 or GRMZM2G410175 or AC230013.2_FG002 or GRMZM2G341934 or AC230013.2_FG002 or GRMZM2G150134 or AC230013.2_FG002 or GRMZM2G439422 or AC230013.2_FG002 or GRMZM2G047456 or AC230013.2_FG002 or GRMZM2G116823 or AC230013.2_FG002 or GRMZM2G033985 or AC230013.2_FG002 or GRMZM2G176085 or AC230013.2_FG002 or GRMZM2G177792 or AC230013.2_FG002 or GRMZM2G313184 or AC230013.2_FG002 or AC197758.3_FG004 or AC230013.2_FG002 or AC211164.5_FG004 or AC230013.2_FG002 or GRMZM2G085198 or AC230013.2_FG002 or GRMZM2G130904 or AC230013.2_FG002 or GRMZM2G160327 or AC230013.2_FG002 or GRMZM2G448051 or AC230013.2_FG002 or GRMZM2G104109 or GRMZM2G023840 or GRMZM2G116846 or GRMZM2G023840 or GRMZM2G061230 or GRMZM2G023840 or GRMZM2G103169 or GRMZM2G023840 or GRMZM2G410175 or GRMZM2G023840 or GRMZM2G341934 or GRMZM2G023840 or GRMZM2G150134 or GRMZM2G023840 or GRMZM2G439422 or GRMZM2G023840 or GRMZM2G047456 or GRMZM2G023840 or GRMZM2G116823 or GRMZM2G023840 or GRMZM2G033985 or GRMZM2G023840 or GRMZM2G176085 or GRMZM2G023840 or GRMZM2G177792 or GRMZM2G023840 or GRMZM2G313184 or GRMZM2G023840 or AC197758.3_FG004 or GRMZM2G023840 or AC211164.5_FG004 or GRMZM2G023840 or GRMZM2G085198 or GRMZM2G023840 or GRMZM2G130904 or GRMZM2G023840 or GRMZM2G160327 or GRMZM2G023840 or GRMZM2G448051 or GRMZM2G023840 or GRMZM2G104109 or GRMZM2G116846 or GRMZM2G061230 or GRMZM2G116846 or GRMZM2G103169 or GRMZM2G116846 or GRMZM2G410175 or GRMZM2G116846 or GRMZM2G341934 or GRMZM2G116846 or GRMZM2G150134 or GRMZM2G116846 or GRMZM2G439422 or GRMZM2G116846 or GRMZM2G047456 or GRMZM2G116846 or GRMZM2G116823 or GRMZM2G116846 or GRMZM2G033985 or GRMZM2G116846 or GRMZM2G176085 or GRMZM2G116846 or GRMZM2G177792 or GRMZM2G116846 or GRMZM2G313184 or GRMZM2G116846 or AC197758.3_FG004 or GRMZM2G116846 or AC211164.5_FG004 or GRMZM2G116846 or GRMZM2G085198 or GRMZM2G116846 or GRMZM2G130904 or GRMZM2G116846 or GRMZM2G160327 or GRMZM2G116846 or GRMZM2G448051 or GRMZM2G116846 or GRMZM2G104109 or GRMZM2G061230 or GRMZM2G103169 or GRMZM2G061230 or GRMZM2G410175 or GRMZM2G061230 or GRMZM2G341934 or GRMZM2G061230 or GRMZM2G150134 or GRMZM2G061230 or GRMZM2G439422 or GRMZM2G061230 or GRMZM2G047456 or GRMZM2G061230 or GRMZM2G116823 or GRMZM2G061230 or GRMZM2G033985 or GRMZM2G061230 or GRMZM2G176085 or GRMZM2G061230 or GRMZM2G177792 or GRMZM2G061230 or GRMZM2G313184 or GRMZM2G061230 or AC197758.3_FG004 or GRMZM2G061230 or AC211164.5_FG004 or GRMZM2G061230 or GRMZM2G085198 or GRMZM2G061230 or GRMZM2G130904 or GRMZM2G061230 or GRMZM2G160327 or GRMZM2G061230 or GRMZM2G448051 or GRMZM2G061230 or GRMZM2G104109 or GRMZM2G103169 or GRMZM2G410175 or GRMZM2G103169 or GRMZM2G341934 or GRMZM2G103169 or GRMZM2G150134 or GRMZM2G103169 or GRMZM2G439422 or GRMZM2G103169 or GRMZM2G047456 or GRMZM2G103169 or GRMZM2G116823 or GRMZM2G103169 or GRMZM2G033985 or GRMZM2G103169 or GRMZM2G176085 or GRMZM2G103169 or GRMZM2G177792 or GRMZM2G103169 or GRMZM2G313184 or GRMZM2G103169 or AC197758.3_FG004 or GRMZM2G103169 or AC211164.5_FG004 or GRMZM2G103169 or GRMZM2G085198 or GRMZM2G103169 or GRMZM2G130904 or GRMZM2G103169 or GRMZM2G160327 or GRMZM2G103169 or GRMZM2G448051 or GRMZM2G103169 or GRMZM2G104109 or GRMZM2G410175 or GRMZM2G341934 or GRMZM2G410175 or GRMZM2G150134 or GRMZM2G410175 or GRMZM2G439422 or GRMZM2G410175 or GRMZM2G047456 or GRMZM2G410175 or GRMZM2G116823 or GRMZM2G410175 or GRMZM2G033985 or GRMZM2G410175 or GRMZM2G176085 or GRMZM2G410175 or GRMZM2G177792 or GRMZM2G410175 or GRMZM2G313184 or GRMZM2G410175 or AC197758.3_FG004 or GRMZM2G410175 or AC211164.5_FG004 or GRMZM2G410175 or GRMZM2G085198 or GRMZM2G410175 or GRMZM2G130904 or GRMZM2G410175 or GRMZM2G160327 or GRMZM2G410175 or GRMZM2G448051 or GRMZM2G410175 or GRMZM2G104109 or GRMZM2G341934 or GRMZM2G150134 or GRMZM2G341934 or GRMZM2G439422 or GRMZM2G341934 or GRMZM2G047456 or GRMZM2G341934 or GRMZM2G116823 or GRMZM2G341934 or GRMZM2G033985 or GRMZM2G341934 or GRMZM2G176085 or GRMZM2G341934 or GRMZM2G177792 or GRMZM2G341934 or GRMZM2G313184 or GRMZM2G341934 or AC197758.3_FG004 or GRMZM2G341934 or AC211164.5_FG004 or GRMZM2G341934 or GRMZM2G085198 or GRMZM2G341934 or GRMZM2G130904 or GRMZM2G341934 or GRMZM2G160327 or GRMZM2G341934 or GRMZM2G448051 or GRMZM2G341934 or GRMZM2G104109 or GRMZM2G150134 or GRMZM2G439422 or GRMZM2G150134 or GRMZM2G047456 or GRMZM2G150134 or GRMZM2G116823 or GRMZM2G150134 or GRMZM2G033985 or GRMZM2G150134 or GRMZM2G176085 or GRMZM2G150134 or GRMZM2G177792 or GRMZM2G150134 or GRMZM2G313184 or GRMZM2G150134 or AC197758.3_FG004 or GRMZM2G150134 or AC211164.5_FG004 or GRMZM2G150134 or GRMZM2G085198 or GRMZM2G150134 or GRMZM2G130904 or GRMZM2G150134 or GRMZM2G160327 or GRMZM2G150134 or GRMZM2G448051 or GRMZM2G150134 or GRMZM2G104109 or GRMZM2G439422 or GRMZM2G047456 or GRMZM2G439422 or GRMZM2G116823 or GRMZM2G439422 or GRMZM2G033985 or GRMZM2G439422 or GRMZM2G176085 or GRMZM2G439422 or GRMZM2G177792 or GRMZM2G439422 or GRMZM2G313184 or GRMZM2G439422 or AC197758.3_FG004 or GRMZM2G439422 or AC211164.5_FG004 or GRMZM2G439422 or GRMZM2G085198 or GRMZM2G439422 or GRMZM2G130904 or GRMZM2G439422 or GRMZM2G160327 or GRMZM2G439422 or GRMZM2G448051 or GRMZM2G439422 or GRMZM2G104109 or GRMZM2G047456 or GRMZM2G116823 or GRMZM2G047456 or GRMZM2G033985 or GRMZM2G047456 or GRMZM2G176085 or GRMZM2G047456 or GRMZM2G177792 or GRMZM2G047456 or GRMZM2G313184 or GRMZM2G047456 or AC197758.3_FG004 or GRMZM2G047456 or AC211164.5_FG004 or GRMZM2G047456 or GRMZM2G085198 or GRMZM2G047456 or GRMZM2G130904 or GRMZM2G047456 or GRMZM2G160327 or GRMZM2G047456 or GRMZM2G448051 or GRMZM2G047456 or GRMZM2G104109 or GRMZM2G116823 or GRMZM2G033985 or GRMZM2G116823 or GRMZM2G176085 or GRMZM2G116823 or GRMZM2G177792 or GRMZM2G116823 or GRMZM2G313184 or GRMZM2G116823 or AC197758.3_FG004 or GRMZM2G116823 or AC211164.5_FG004 or GRMZM2G116823 or GRMZM2G085198 or GRMZM2G116823 or GRMZM2G130904 or GRMZM2G116823 or GRMZM2G160327 or GRMZM2G116823 or GRMZM2G448051 or GRMZM2G116823 or GRMZM2G104109 or GRMZM2G033985 or GRMZM2G176085 or GRMZM2G033985 or GRMZM2G177792 or GRMZM2G033985 or GRMZM2G313184 or GRMZM2G033985 or AC197758.3_FG004 or GRMZM2G033985 or AC211164.5_FG004 or GRMZM2G033985 or GRMZM2G085198 or GRMZM2G033985 or GRMZM2G130904 or GRMZM2G033985 or GRMZM2G160327 or GRMZM2G033985 or GRMZM2G448051 or GRMZM2G033985 or GRMZM2G104109 or GRMZM2G176085 or GRMZM2G177792 or GRMZM2G176085 or GRMZM2G313184 or GRMZM2G176085 or AC197758.3_FG004 or GRMZM2G176085 or AC211164.5_FG004 or GRMZM2G176085 or GRMZM2G085198 or GRMZM2G176085 or GRMZM2G130904 or GRMZM2G176085 or GRMZM2G160327 or GRMZM2G176085 or GRMZM2G448051 or GRMZM2G176085 or GRMZM2G104109 or GRMZM2G177792 or GRMZM2G313184 or GRMZM2G177792 or AC197758.3_FG004 or GRMZM2G177792 or AC211164.5_FG004 or GRMZM2G177792 or GRMZM2G085198 or GRMZM2G177792 or GRMZM2G130904 or GRMZM2G177792 or GRMZM2G160327 or GRMZM2G177792 or GRMZM2G448051 or GRMZM2G177792 or GRMZM2G104109 or GRMZM2G313184 or AC197758.3_FG004 or GRMZM2G313184 or AC211164.5_FG004 or GRMZM2G313184 or GRMZM2G085198 or GRMZM2G313184 or GRMZM2G130904 or GRMZM2G313184 or GRMZM2G160327 or GRMZM2G313184 or GRMZM2G448051 or GRMZM2G313184 or GRMZM2G104109 or AC197758.3_FG004 or AC211164.5_FG004 or AC197758.3_FG004 or GRMZM2G085198 or AC197758.3_FG004 or GRMZM2G130904 or AC197758.3_FG004 or GRMZM2G160327 or AC197758.3_FG004 or GRMZM2G448051 or AC197758.3_FG004 or GRMZM2G104109 or AC211164.5_FG004 or GRMZM2G085198 or AC211164.5_FG004 or GRMZM2G130904 or AC211164.5_FG004 or GRMZM2G160327 or AC211164.5_FG004 or GRMZM2G448051 or AC211164.5_FG004 or GRMZM2G104109 or GRMZM2G085198 or GRMZM2G130904 or GRMZM2G085198 or GRMZM2G160327 or GRMZM2G085198 or GRMZM2G448051 or GRMZM2G085198 or GRMZM2G104109 or GRMZM2G130904 or GRMZM2G160327 or GRMZM2G130904 or GRMZM2G448051 or GRMZM2G130904 or GRMZM2G104109 or GRMZM2G160327 or GRMZM2G448051 or GRMZM2G160327 or GRMZM2G104109 or GRMZM2G448051 or GRMZM2G104109